A KEGG organism pathway
Organism: Chlamydia trachomatis RC-L2(s)/3 (Prokaryotes > Bacteria > Chlamydiota > Chlamydia)
Projected from a reference pathway through KEGG orthologs, so not all of it need apply to this organism.

[Reactions]
- 4-Methyl-2-oxopentanoate + Thiamin diphosphate => 3-Methyl-1-hydroxybutyl-ThPP. 4-Methyl-2-oxopentanoate + Thiamin diphosphate <=> 3-Methyl-1-hydroxybutyl-ThPP + CO2 (R07601, EC 1.2.4.4). Catalysed by 2-oxoisovalerate dehydrogenase E1 component: CTRC3_01790.
- 3-Methyl-1-hydroxybutyl-ThPP + Enzyme N6-(lipoyl)lysine <=> [Dihydrolipoyllysine-residue (2-methylpropanoyl)transferase] S-(3-methylbutanoyl)dihydrolipoyllysine + Thiamin diphosphate (R07602, EC 1.2.4.4). Catalysed by 2-oxoisovalerate dehydrogenase E1 component: CTRC3_01790.
- Enzyme N6-(dihydrolipoyl)lysine => Enzyme N6-(lipoyl)lysine. Enzyme N6-(dihydrolipoyl)lysine + NAD+ <=> Enzyme N6-(lipoyl)lysine + NADH + H+ (R07618, EC 1.8.1.4). Catalysed by dihydrolipoyl dehydrogenase: CTRC3_02960.
- L-Leucine <=> 4-Methyl-2-oxopentanoate. L-Leucine + H2O + NAD+ <=> 4-Methyl-2-oxopentanoate + Ammonia + NADH + H+ (R01088, EC 1.4.1.9). Catalysed by leucine dehydrogenase: CTRC3_04140.
- 3-Methyl-2-oxobutanoic acid + Thiamin diphosphate => 2-Methyl-1-hydroxypropyl-ThPP. 3-Methyl-2-oxobutanoic acid + Thiamin diphosphate <=> 2-Methyl-1-hydroxypropyl-ThPP + CO2 (R07599, EC 1.2.4.4). Catalysed by 2-oxoisovalerate dehydrogenase E1 component: CTRC3_01790.
- 2-Methyl-1-hydroxypropyl-ThPP + Enzyme N6-(lipoyl)lysine <=> [Dihydrolipoyllysine-residue (2-methylpropanoyl)transferase] S-(2-methylpropanoyl)dihydrolipoyllysine + Thiamin diphosphate (R07600, EC 1.2.4.4). Catalysed by 2-oxoisovalerate dehydrogenase E1 component: CTRC3_01790.
- (S)-3-Methyl-2-oxopentanoic acid + Thiamin diphosphate => 2-Methyl-1-hydroxybutyl-ThPP. (S)-3-Methyl-2-oxopentanoic acid + Thiamin diphosphate <=> 2-Methyl-1-hydroxybutyl-ThPP + CO2 (R07603, EC 1.2.4.4). Catalysed by 2-oxoisovalerate dehydrogenase E1 component: CTRC3_01790.
- Enzyme N6-(lipoyl)lysine + 2-Methyl-1-hydroxybutyl-ThPP => [Dihydrolipoyllysine-residue (2-methylpropanoyl)transferase] S-(2-methylbutanoyl)dihydrolipoyllysine + Thiamin diphosphate. 2-Methyl-1-hydroxybutyl-ThPP + Enzyme N6-(lipoyl)lysine <=> [Dihydrolipoyllysine-residue (2-methylpropanoyl)transferase] S-(2-methylbutanoyl)dihydrolipoyllysine + Thiamin diphosphate (R07604, EC 1.2.4.4). Catalysed by 2-oxoisovalerate dehydrogenase E1 component: CTRC3_01790.
- L-Valine <=> 3-Methyl-2-oxobutanoic acid. L-Valine + H2O + NAD+ <=> 3-Methyl-2-oxobutanoic acid + Ammonia + NADH + H+ (R01434, EC 1.4.1.9). Catalysed by leucine dehydrogenase: CTRC3_04140.

This pathway is Valine, leucine and isoleucine degradation - Chlamydia trachomatis RC-L2(s)/3.
KEGG pathway ctrw00280
Class: Metabolism > Amino acid metabolism
